Transport in an organism or community that the file does not name
Subsystem of ModelinRefCondition_pgp184_6_9_12_15_c (bgoli/cbmpy-dev), a genome-scale metabolic model of an organism or community that the file does not name. It holds 35 reactions.
The model file names no subsystems; reactions are grouped by the subsystem or pathway that their identifiers have in BiGG, VMH, KEGG or MetaCyc, so a group may be only a fragment of its pathway.

1. ETOHtpp
   Ethanol [periplasm] <-> Ethanol [cytosol]

2. D-fructose transport in via proton symport (periplasm) (FRUt3)
   H+ [periplasm] + D-Fructose [periplasm] -> H+ [cytosol] + D-Fructose [cytosol]

3. sucrose ABC transporter (periplasm) (SUCRabcpp_syn)
   ATP [cytosol] + H2O [cytosol] + Sucrose [periplasm] -> ADP [cytosol] + H+ [cytosol] + Phosphate [cytosol] + Sucrose [cytosol]

4. pyruvate transport via diffusion (periplasm to cytosol) (PYRtpp)
   H+ [periplasm] + Pyruvate [periplasm] <-> H+ [cytosol] + Pyruvate [cytosol]

5. spermidine transport in via proton symport (SPMDt2pp)
   H+ [periplasm] + Spermidine [periplasm] -> H+ [cytosol] + Spermidine [cytosol]

6. alpha-ketoglutarate transport via diffusion (periplasm to cytosol) (AKGtpp)
   H+ [periplasm] + 2-Oxoglutarate [periplasm] <-> H+ [cytosol] + 2-Oxoglutarate [cytosol]

7. Cobalt (Co+2) ABC transporter (periplasm) (COBALT2abcpp_syn)
   ATP [cytosol] + H2O [cytosol] + Co2+ [periplasm] -> ADP [cytosol] + H+ [cytosol] + Phosphate [cytosol] + Co2+ [cytosol]

8. ARGDH
   H2O [cytosol] + L-Arginine [cytosol] + FAD [cytosol] -> Ammonium [cytosol] + 5-Guanidino-2-oxopentanoate [cytosol] + FADH2 [extracellular space]

9. Photon transport ext (PHOtex)
   Photon [extracellular space] <-> Photon [periplasm]

10. Photon transport pp (PHOtpp)
   Photon [periplasm] <-> Photon [cytosol]

11. Copper (Cu+2) ABC transporter (periplasm) (CU2abcpp_syn)
   ATP [cytosol] + H2O [cytosol] + Cu2+ [periplasm] -> ADP [cytosol] + H+ [cytosol] + Phosphate [cytosol] + Cu2+ [cytosol]

12. Copper (Cu+2) ABC transporter (periplasm) (CU2abcu_syn), EC 3.6.3, 3.6.3.4
   ATP [cytosol] + H2O [cytosol] + Cu2+ [cytosol] -> ADP [cytosol] + H+ [cytosol] + Phosphate [cytosol] + Cu2+ [thylakoid lumen]

13. Active co2 transporter facilitator (tilacoide) (NDH1_3u)
   3 H+ [cytosol] + H2O [cytosol] + NADPH [cytosol] + Plastoquinone [thylakoid lumen] + CO2 [periplasm] -> NADP+ [cytosol] + Bicarbonate [cytosol] + 3 H+ [thylakoid lumen] + Plastoquinol [thylakoid lumen]

14. succinate transport via diffusion (periplasm to cytosol) (SUCCtpp)
   H+ [periplasm] + Succinate [periplasm] <-> H+ [cytosol] + Succinate [cytosol]

15. SUCD2pp
   Plastoquinone [periplasm] + FADH2 [extracellular space] -> Plastoquinol [periplasm] + FAD [cytosol]

16. glycine transport via ABC system (GLYabcpp)
   ATP [cytosol] + H2O [cytosol] + Glycine [periplasm] -> ADP [cytosol] + H+ [cytosol] + Phosphate [cytosol] + Glycine [cytosol]

17. Glucosylglycerol transport via diffusion (extracellular to periplasm) (GLCGLYCtex)
   2-(beta-D-Glucosyl)-sn-glycerol [extracellular space] <-> 2-(beta-D-Glucosyl)-sn-glycerol [periplasm]

18. Glucosylglycerol ABC transporter (periplasm) (GLCGLYCabcpp_syn)
   ATP [cytosol] + H2O [cytosol] + 2-(beta-D-Glucosyl)-sn-glycerol [periplasm] -> ADP [cytosol] + H+ [cytosol] + Phosphate [cytosol] + 2-(beta-D-Glucosyl)-sn-glycerol [cytosol]

19. pyruvate transport via diffusion (periplasm to cytosol) (CITtpp)
   H+ [periplasm] + Citrate [periplasm] <-> H+ [cytosol] + Citrate [cytosol]

20. SUCD2u
   Plastoquinone [thylakoid lumen] + FADH2 [extracellular space] -> Plastoquinol [thylakoid lumen] + FAD [cytosol]

21. Ni (Ni+2) transport via diffusion (extracellular to periplasm) (Ni2tex)
   nickel [extracellular space] <-> nickel [periplasm]

22. Nickle (Ni+2) ABC transporter (periplasm) (NI2abcpp_syn)
   ATP [cytosol] + H2O [cytosol] + nickel [periplasm] -> ADP [cytosol] + H+ [cytosol] + Phosphate [cytosol] + nickel [cytosol]

23. L-serine transport via ABC system (periplasm) (SERabcpp)
   ATP [cytosol] + H2O [cytosol] + L-Serine [periplasm] -> ADP [cytosol] + H+ [cytosol] + Phosphate [cytosol] + L-Serine [cytosol]

24. NDH2_pp
   H+ [cytosol] + NADH [cytosol] + Plastoquinone [periplasm] -> NAD+ [cytosol] + Plastoquinol [periplasm]

25. Malate transport via diffusion (periplasm to cytosol) (MALtpp)
   H+ [periplasm] + L-Malate [periplasm] <-> H+ [cytosol] + L-Malate [cytosol]

26. Potasium transport via diffusion (extracellular to periplasm) (Kex)
   potassium [extracellular space] <-> potassium [periplasm]

27. Potasium ireversible transport (periplasm) (Ktpp)
   H+ [periplasm] + potassium [periplasm] -> H+ [cytosol] + potassium [cytosol]

28. TRAP system glutamate simport (periplasm) (GLUttrappp)
   H+ [periplasm] + L-Glutamate [periplasm] -> H+ [cytosol] + L-Glutamate [cytosol]

29. fumarate transport via diffusion (periplasm to cytosol) (FUMtpp)
   H+ [periplasm] + Fumarate [periplasm] <-> H+ [cytosol] + Fumarate [cytosol]

30. Active co2 transporter facilitator (periplasm) (NDH1_4pp)
   3 H+ [cytosol] + H2O [cytosol] + NADPH [cytosol] + Plastoquinone [periplasm] + CO2 [periplasm] -> NADP+ [cytosol] + Bicarbonate [cytosol] + 3 H+ [periplasm] + Plastoquinol [periplasm]

31. O2 transport (diffusion), pp (O2tc)
   O2 [periplasm] <-> O2 [cytosol]

32. BiomassPept
   Peptidoglycan subunit of Synechocystis sp. PCC8603 [periplasm] + 0.83 ATP [cytosol] + 0.83 H2O [cytosol] -> 0.83 ADP [cytosol] + 0.83 Phosphate [cytosol] + 0.83 H+ [cytosol] + Biomass Peptidoglycan [periplasm]

33. 23DBtex
   butane-2,3-diol [extracellular space] <-> butane-2,3-diol [periplasm]

34. 23DBtpp
   butane-2,3-diol [periplasm] <-> butane-2,3-diol [cytosol]

35. iron (III) transport via ABC system (FE3abc), EC 3.6.3.30
   ATP [cytosol] + H2O [cytosol] + Fe3+ [periplasm] -> ADP [cytosol] + H+ [cytosol] + Phosphate [cytosol] + Fe3+ [cytosol]